Metabolic pathways - Prunus mume (Japanese apricot) (part 3 of 12)
KEGG pathway pmum01100
Organism: Prunus mume (Japanese apricot) (Eukaryotes > Plants > Eudicots > Rose family)
Projected from a reference pathway through KEGG orthologs, so not all of it need apply to this organism.

Heme biosynthesis, plants and bacteria, glutamate => heme (module M00121, complete in this genome)
(1) L-Glutamate <=> L-Glutamyl-tRNA(Glu). tRNA(Glu) + L-Glutamate + ATP <=> L-Glutamyl-tRNA(Glu) + Diphosphate + AMP (R05578, EC 6.1.1.17). Catalysed by glutamyl-tRNA synthetase: 103336181, 103336440, 103344524.
(2) L-Glutamyl-tRNA(Glu) <=> (S)-4-Amino-5-oxopentanoate. L-Glutamyl-tRNA(Glu) + NADPH + H+ <=> (S)-4-Amino-5-oxopentanoate + tRNA(Glu) + NADP+ (R04109, EC 1.2.1.70). Catalysed by glutamyl-tRNA reductase: 103319417, 103335812.
(3) (S)-4-Amino-5-oxopentanoate <=> 5-Aminolevulinate. 5-Aminolevulinate <=> (S)-4-Amino-5-oxopentanoate (R02272, EC 5.4.3.8). Catalysed by glutamate-1-semialdehyde 2,1-aminomutase: 103338111.
(4) 5-Aminolevulinate <=> Porphobilinogen. 2 5-Aminolevulinate <=> Porphobilinogen + 2 H2O (R00036, EC 4.2.1.24). Catalysed by porphobilinogen synthase: 103319807.
(5) Porphobilinogen <=> Hydroxymethylbilane. 4 Porphobilinogen + H2O <=> Hydroxymethylbilane + 4 Ammonia (R00084, EC 2.5.1.61). Catalysed by hydroxymethylbilane synthase: HEMC (103321086).
(6) Hydroxymethylbilane <=> Uroporphyrinogen III. Hydroxymethylbilane <=> Uroporphyrinogen III + H2O (R03165, EC 4.2.1.75). Catalysed by uroporphyrinogen-III synthase: HEMD (103320285).
(7) Uroporphyrinogen III <=> Coproporphyrinogen III. Uroporphyrinogen III <=> Coproporphyrinogen III + 4 CO2 (R03197, EC 4.1.1.37). Catalysed by uroporphyrinogen decarboxylase: HEME1 (103326109), HEME2 (103332868).
(8) Coproporphyrinogen III <=> Protoporphyrinogen IX. Coproporphyrinogen III + Oxygen <=> Protoporphyrinogen IX + 2 CO2 + 2 H2O (R03220, EC 1.3.3.3). Catalysed by coproporphyrinogen III oxidase: 103328973.
(9) Protoporphyrinogen IX <=> Protoporphyrin. Protoporphyrinogen IX + 3 Oxygen <=> Protoporphyrin + 3 Hydrogen peroxide (R03222, EC 1.3.3.4). Catalysed by protoporphyrinogen/coproporphyrinogen III oxidase: 103327248, HEMG2 (103330363).
(10) Protoporphyrin <=> Heme. Protoporphyrin + Fe2+ <=> Heme + 2 H+ (R00310, EC 4.98.1.1). Catalysed by protoporphyrin/coproporphyrin ferrochelatase: 103318752, 103320534.

Phylloquinone biosynthesis, chorismate (+ phytyl-PP) => phylloquinol (module M00932, complete in this genome)
(1) Chorismate <=> Isochorismate (R01717, EC 5.4.4.2). Catalysed by menaquinone-specific isochorismate synthase: 103338412; isochorismate synthase / 2-succinyl-5-enolpyruvyl-6-hydroxy-3-cyclohexene-1-carboxylate synthase / 2-succinyl-6-hydroxy-2,4-cyclohexadiene-1-carboxylate synthase / o-succinylbenzoate synthase: PHYLLO (103342087).
(2) Isochorismate <=> 2-Succinyl-5-enolpyruvyl-6-hydroxy-3-cyclohexene-1-carboxylate. Isochorismate + 2-Oxoglutarate <=> 2-Succinyl-5-enolpyruvyl-6-hydroxy-3-cyclohexene-1-carboxylate + CO2 (R08165, EC 2.2.1.9). Catalysed by isochorismate synthase / 2-succinyl-5-enolpyruvyl-6-hydroxy-3-cyclohexene-1-carboxylate synthase / 2-succinyl-6-hydroxy-2,4-cyclohexadiene-1-carboxylate synthase / o-succinylbenzoate synthase: PHYLLO.
(3) 2-Succinyl-5-enolpyruvyl-6-hydroxy-3-cyclohexene-1-carboxylate <=> (1R,6R)-6-Hydroxy-2-succinylcyclohexa-2,4-diene-1-carboxylate. 2-Succinyl-5-enolpyruvyl-6-hydroxy-3-cyclohexene-1-carboxylate <=> (1R,6R)-6-Hydroxy-2-succinylcyclohexa-2,4-diene-1-carboxylate + Pyruvate (R08166, EC 4.2.99.20). Catalysed by isochorismate synthase / 2-succinyl-5-enolpyruvyl-6-hydroxy-3-cyclohexene-1-carboxylate synthase / 2-succinyl-6-hydroxy-2,4-cyclohexadiene-1-carboxylate synthase / o-succinylbenzoate synthase: PHYLLO.
(4) (1R,6R)-6-Hydroxy-2-succinylcyclohexa-2,4-diene-1-carboxylate <=> 2-Succinylbenzoate. 2-Succinylbenzoate + H2O <=> (1R,6R)-6-Hydroxy-2-succinylcyclohexa-2,4-diene-1-carboxylate (R04031, EC 4.2.1.113). Catalysed by isochorismate synthase / 2-succinyl-5-enolpyruvyl-6-hydroxy-3-cyclohexene-1-carboxylate synthase / 2-succinyl-6-hydroxy-2,4-cyclohexadiene-1-carboxylate synthase / o-succinylbenzoate synthase: PHYLLO.
(5) 2-Succinylbenzoate <=> 2-Succinylbenzoyl-CoA. ATP + 2-Succinylbenzoate + CoA <=> AMP + Diphosphate + 2-Succinylbenzoyl-CoA (R04030, EC 6.2.1.26). Catalysed by o-succinylbenzoate---CoA ligase: AAE14 (103325232).
(6) 2-Succinylbenzoyl-CoA <=> 1,4-Dihydroxy-2-naphthoyl-CoA. 2-Succinylbenzoyl-CoA <=> 1,4-Dihydroxy-2-naphthoyl-CoA + H2O (R07263, EC 4.1.3.36). Catalysed by naphthoate synthase: ECHID (103321781).
(7) 1,4-Dihydroxy-2-naphthoyl-CoA <=> 1,4-Dihydroxy-2-naphthoate. 1,4-Dihydroxy-2-naphthoyl-CoA + H2O <=> 1,4-Dihydroxy-2-naphthoate + CoA (R07262, EC 3.1.2.28). Catalysed by 1,4-dihydroxy-2-naphthoyl-CoA hydrolase: 103328910, 103328913.
(8) 1,4-Dihydroxy-2-naphthoate <=> 2-Carboxy-1,4-naphthoquinone. Reaction R12254. No gene is listed for this step.
(9) 2-Carboxy-1,4-naphthoquinone + Phytyl diphosphate <=> 2-Phytyl-1,4-naphthoquinone. Phytyl diphosphate + 2-Carboxy-1,4-naphthoquinone <=> 2-Phytyl-1,4-naphthoquinone + Diphosphate + CO2 (R12255, EC 2.5.1.130). Catalysed by 2-carboxy-1,4-naphthoquinone phytyltransferase: ABC4 (103336024).
(10) 2-Phytyl-1,4-naphthoquinone <=> Demethylphylloquinol. 2-Phytyl-1,4-naphthoquinone + NADPH + H+ <=> Demethylphylloquinol + NADP+ (R11061, EC 1.6.5.12). Catalysed by demethylphylloquinone reductase: NDC1 (103337243).
(11) Demethylphylloquinol <=> Phylloquinol. Demethylphylloquinol + S-Adenosyl-L-methionine <=> Phylloquinol + S-Adenosyl-L-homocysteine (R04994, EC 2.1.1.329). Catalysed by demethylphylloquinol methyltransferase: MENG (103321798).

Riboflavin biosynthesis, plants and bacteria, GTP => riboflavin/FMN/FAD (module M00125, complete in this genome)
(1) GTP <=> 2,5-Diamino-6-(5-phospho-D-ribosylamino)pyrimidin-4(3H)-one. GTP + 4 H2O <=> Formate + 2,5-Diamino-6-(5-phospho-D-ribosylamino)pyrimidin-4(3H)-one + 2 Orthophosphate (R00425, EC 3.5.4.25). Catalysed by 3,4-dihydroxy 2-butanone 4-phosphate synthase / GTP cyclohydrolase II: RIBA3 (103322700), LOC103334027 (103334027), GCH (103336032).
(2) 2,5-Diamino-6-(5-phospho-D-ribosylamino)pyrimidin-4(3H)-one <=> 5-Amino-6-(5'-phosphoribosylamino)uracil. 2,5-Diamino-6-(5-phospho-D-ribosylamino)pyrimidin-4(3H)-one + H2O <=> 5-Amino-6-(5'-phosphoribosylamino)uracil + Ammonia (R03459, EC 3.5.4.26). Catalysed by diaminohydroxyphosphoribosylaminopyrimidine deaminase / 5-amino-6-(5-phosphoribosylamino)uracil reductase: 103318799, 103331411.
(3) 5-Amino-6-(5'-phosphoribosylamino)uracil <=> 5-Amino-6-(5'-phospho-D-ribitylamino)uracil. 5-Amino-6-(5'-phospho-D-ribitylamino)uracil + NADP+ <=> 5-Amino-6-(5'-phosphoribosylamino)uracil + NADPH + H+ (R03458, EC 1.1.1.193). Catalysed by diaminohydroxyphosphoribosylaminopyrimidine deaminase / 5-amino-6-(5-phosphoribosylamino)uracil reductase: 103318799, 103331411.
(4) 5-Amino-6-(5'-phospho-D-ribitylamino)uracil <=> 5-Amino-6-(1-D-ribitylamino)uracil. 5-Amino-6-(5'-phospho-D-ribitylamino)uracil + H2O <=> 5-Amino-6-(1-D-ribitylamino)uracil + Orthophosphate (R07280, EC 3.1.3.104). Catalysed by FMN hydrolase / 5-amino-6-(5-phospho-D-ribitylamino)uracil phosphatase: 103318771, 103318772, FHY1 (103318773), 103318877; 5-amino-6-(5-phospho-D-ribitylamino)uracil phosphatase: 103337457.
(5) New starting compound: D-Ribulose 5-phosphate <=> L-3,4-Dihydroxybutan-2-one 4-phosphate. D-Ribulose 5-phosphate <=> L-3,4-Dihydroxybutan-2-one 4-phosphate + Formate (R07281, EC 4.1.99.12). Catalysed by 3,4-dihydroxy 2-butanone 4-phosphate synthase / GTP cyclohydrolase II: RIBA3, LOC103334027, GCH.
(6) 5-Amino-6-(1-D-ribitylamino)uracil + L-3,4-Dihydroxybutan-2-one 4-phosphate <=> 6,7-Dimethyl-8-(D-ribityl)lumazine. 5-Amino-6-(1-D-ribitylamino)uracil + L-3,4-Dihydroxybutan-2-one 4-phosphate <=> 6,7-Dimethyl-8-(D-ribityl)lumazine + 2 H2O + Orthophosphate (R04457, EC 2.5.1.78). Catalysed by 6,7-dimethyl-8-ribityllumazine synthase: COS1 (103341351).
(7) 6,7-Dimethyl-8-(D-ribityl)lumazine <=> Riboflavin. 2 6,7-Dimethyl-8-(D-ribityl)lumazine <=> Riboflavin + 5-Amino-6-(1-D-ribitylamino)uracil (R00066, EC 2.5.1.9). Catalysed by riboflavin synthase: 103328537.
(8) Riboflavin <=> FMN. ATP + Riboflavin <=> ADP + FMN (R00549, EC 2.7.1.26). Catalysed by riboflavin kinase / FMN hydrolase: 103328305, 103329402, 103336139.
(9) FMN <=> FAD. ATP + FMN <=> Diphosphate + FAD (R00161, EC 2.7.7.2). Catalysed by FAD synthetase: 103321095.

Leucine degradation, leucine => acetoacetate + acetyl-CoA (module M00036, complete in this genome)
(1) L-Leucine <=> 4-Methyl-2-oxopentanoate. L-Leucine + 2-Oxoglutarate <=> 4-Methyl-2-oxopentanoate + L-Glutamate (R01090, EC 2.6.1.42). Catalysed by branched-chain amino acid aminotransferase: 103320512, 103320513, ATBCAT-5, 103334948, 103334949.
(2) 4-Methyl-2-oxopentanoate + Enzyme N6-(lipoyl)lysine => [Dihydrolipoyllysine-residue (2-methylpropanoyl)transferase] S-(3-methylbutanoyl)dihydrolipoyllysine. 4-Methyl-2-oxopentanoate + Thiamin diphosphate <=> 3-Methyl-1-hydroxybutyl-ThPP + CO2 (R07601, EC 1.2.4.4). Catalysed by 2-oxoisovalerate dehydrogenase E1 component subunit alpha: 103327122; 2-oxoisovalerate dehydrogenase E1 component subunit beta: 103321304. Then: 3-Methyl-1-hydroxybutyl-ThPP + Enzyme N6-(lipoyl)lysine <=> [Dihydrolipoyllysine-residue (2-methylpropanoyl)transferase] S-(3-methylbutanoyl)dihydrolipoyllysine + Thiamin diphosphate (R07602, EC 1.2.4.4). Catalysed by 2-oxoisovalerate dehydrogenase E1 component subunit alpha: 103327122; 2-oxoisovalerate dehydrogenase E1 component subunit beta: 103321304.
(3) [Dihydrolipoyllysine-residue (2-methylpropanoyl)transferase] S-(3-methylbutanoyl)dihydrolipoyllysine <=> 3-Methylbutanoyl-CoA + Enzyme N6-(dihydrolipoyl)lysine. 3-Methylbutanoyl-CoA + Enzyme N6-(dihydrolipoyl)lysine <=> CoA + [Dihydrolipoyllysine-residue (2-methylpropanoyl)transferase] S-(3-methylbutanoyl)dihydrolipoyllysine (R04097, EC 2.3.1.168). Catalysed by 2-oxoisovalerate dehydrogenase E2 component (dihydrolipoyl transacylase): BCE2 (103323039).
(4) Enzyme N6-(dihydrolipoyl)lysine <=> Enzyme N6-(lipoyl)lysine. Enzyme N6-(dihydrolipoyl)lysine + NAD+ <=> Enzyme N6-(lipoyl)lysine + NADH + H+ (R07618, EC 1.8.1.4). Catalysed by dihydrolipoyl dehydrogenase: 103323127, 103323235.
(5) From the product of step 3: 3-Methylbutanoyl-CoA <=> 3-Methylcrotonyl-CoA. 3-Methylbutanoyl-CoA + FAD <=> 3-Methylcrotonyl-CoA + FADH2 (R04095, EC 1.3.8.4, 1.3.8.7). Catalysed by acyl-CoA dehydrogenase: IBR3, 103344185, 103344268; isovaleryl-CoA dehydrogenase: IVD (103324981).
(6) 3-Methylcrotonyl-CoA <=> 3-Methylglutaconyl-CoA. ATP + 3-Methylcrotonyl-CoA + HCO3- <=> ADP + Orthophosphate + 3-Methylglutaconyl-CoA (R04138, EC 6.4.1.4). Catalysed by 3-methylcrotonyl-CoA carboxylase alpha subunit: MCCA (103334209); 3-methylcrotonyl-CoA carboxylase beta subunit: MCCB (103335362).
(7) 3-Methylglutaconyl-CoA <=> (S)-3-Hydroxy-3-methylglutaryl-CoA. (S)-3-Hydroxy-3-methylglutaryl-CoA <=> 3-Methylglutaconyl-CoA + H2O (R02085, EC 4.2.1.18). Catalysed by methylglutaconyl-CoA hydratase: LOC103337103 (103337103).
(8) (S)-3-Hydroxy-3-methylglutaryl-CoA <=> Acetoacetate. (S)-3-Hydroxy-3-methylglutaryl-CoA <=> Acetyl-CoA + Acetoacetate (R01360, EC 4.1.3.4). Catalysed by hydroxymethylglutaryl-CoA lyase: 103327146, 103339160.

Methionine biosynthesis, aspartate => homoserine => methionine (module M00017, complete in this genome)
(1) L-Aspartate <=> 4-Phospho-L-aspartate. ATP + L-Aspartate <=> ADP + 4-Phospho-L-aspartate (R00480, EC 2.7.2.4). Catalysed by aspartate kinase: AK-LYS1 (103322253), CARAB-AK-LYS (103330267); bifunctional aspartokinase / homoserine dehydrogenase 1: LOC103336486 (103336486), LOC103336647 (103336647).
(2) 4-Phospho-L-aspartate <=> L-Aspartate 4-semialdehyde. L-Aspartate 4-semialdehyde + Orthophosphate + NADP+ <=> 4-Phospho-L-aspartate + NADPH + H+ (R02291, EC 1.2.1.11). Catalysed by aspartate-semialdehyde dehydrogenase: 103320954.
(3) L-Aspartate 4-semialdehyde <=> L-Homoserine. L-Homoserine + NAD+ <=> L-Aspartate 4-semialdehyde + NADH + H+ (R01773, EC 1.1.1.3). Catalysed by bifunctional aspartokinase / homoserine dehydrogenase 1: LOC103336486, LOC103336647. Alternatively: L-Homoserine + NADP+ <=> L-Aspartate 4-semialdehyde + NADPH + H+ (R01775, EC 1.1.1.3). Catalysed by bifunctional aspartokinase / homoserine dehydrogenase 1: LOC103336486, LOC103336647.
(4) L-Homoserine <=> O-Succinyl-L-homoserine. Reaction R01777. No gene is listed for this step.
(5) O-Succinyl-L-homoserine <=> L-Cystathionine. O-Succinyl-L-homoserine + L-Cysteine <=> L-Cystathionine + Succinate (R03260, EC 2.5.1.48). Catalysed by cystathionine gamma-synthase: MTO1 (103330036).
(6) From the product of step 3: L-Homoserine <=> O-Phospho-L-homoserine. ATP + L-Homoserine <=> ADP + O-Phospho-L-homoserine (R01771, EC 2.7.1.39). Catalysed by homoserine kinase: HSK (103334620).
(7) O-Phospho-L-homoserine <=> L-Cystathionine. O-Phospho-L-homoserine + L-Cysteine <=> L-Cystathionine + Orthophosphate (R13363, EC 2.5.1.160). Catalysed by plant cystathionine gamma-synthase: MTO1.
(8) L-Cystathionine <=> L-Homocysteine. L-Cystathionine + H2O <=> L-Homocysteine + Ammonia + Pyruvate (R01286, EC 4.4.1.13). Catalysed by cysteine-S-conjugate beta-lyase: CBL (103339313).
(9) L-Homocysteine <=> L-Methionine. 5-Methyltetrahydropteroyltri-L-glutamate + L-Homocysteine <=> Tetrahydropteroyltri-L-glutamate + L-Methionine (R04405, EC 2.1.1.14). Catalysed by 5-methyltetrahydropteroyltriglutamate--homocysteine methyltransferase: 103330179, 103335992.

C5 isoprenoid biosynthesis, non-mevalonate pathway (module M00096, complete in this genome)
(1) D-Glyceraldehyde 3-phosphate + Pyruvate <=> 1-Deoxy-D-xylulose 5-phosphate. Pyruvate + D-Glyceraldehyde 3-phosphate <=> 1-Deoxy-D-xylulose 5-phosphate + CO2 (R05636, EC 2.2.1.7). Catalysed by 1-deoxy-D-xylulose-5-phosphate synthase: DXPS3 (103320056), 103322910, 103335117.
(2) 1-Deoxy-D-xylulose 5-phosphate <=> 2-C-Methyl-D-erythritol 4-phosphate. 2-C-Methyl-D-erythritol 4-phosphate + NADP+ <=> 1-Deoxy-D-xylulose 5-phosphate + NADPH + H+ (R05688, EC 1.1.1.267). Catalysed by 1-deoxy-D-xylulose-5-phosphate reductoisomerase: DXR (103338344).
(3) 2-C-Methyl-D-erythritol 4-phosphate <=> 4-(Cytidine 5'-diphospho)-2-C-methyl-D-erythritol. 2-C-Methyl-D-erythritol 4-phosphate + CTP <=> 4-(Cytidine 5'-diphospho)-2-C-methyl-D-erythritol + Diphosphate (R05633, EC 2.7.7.60). Catalysed by 2-C-methyl-D-erythritol 4-phosphate cytidylyltransferase: ISPD (103318940).
(4) 4-(Cytidine 5'-diphospho)-2-C-methyl-D-erythritol <=> 2-Phospho-4-(cytidine 5'-diphospho)-2-C-methyl-D-erythritol. 4-(Cytidine 5'-diphospho)-2-C-methyl-D-erythritol + ATP <=> 2-Phospho-4-(cytidine 5'-diphospho)-2-C-methyl-D-erythritol + ADP (R05634, EC 2.7.1.148). Catalysed by 4-diphosphocytidyl-2-C-methyl-D-erythritol kinase: 103326902.
(5) 2-Phospho-4-(cytidine 5'-diphospho)-2-C-methyl-D-erythritol <=> 2-C-Methyl-D-erythritol 2,4-cyclodiphosphate. 2-Phospho-4-(cytidine 5'-diphospho)-2-C-methyl-D-erythritol <=> 2-C-Methyl-D-erythritol 2,4-cyclodiphosphate + CMP (R05637, EC 4.6.1.12). Catalysed by 2-C-methyl-D-erythritol 2,4-cyclodiphosphate synthase: ISPF (103337568).
(6) 2-C-Methyl-D-erythritol 2,4-cyclodiphosphate <=> 1-Hydroxy-2-methyl-2-butenyl 4-diphosphate. 2-C-Methyl-D-erythritol 2,4-cyclodiphosphate + 2 Reduced ferredoxin <=> 1-Hydroxy-2-methyl-2-butenyl 4-diphosphate + H2O + 2 Oxidized ferredoxin (R08689, EC 1.17.7.1). Catalysed by (E)-4-hydroxy-3-methylbut-2-enyl-diphosphate synthase: 103325444, 103325455, HDS (103344199). Alternatively: 1-Hydroxy-2-methyl-2-butenyl 4-diphosphate + H2O + Oxidized flavodoxin <=> 2-C-Methyl-D-erythritol 2,4-cyclodiphosphate + Reduced flavodoxin (R10859, EC 1.17.7.3). Catalysed by (E)-4-hydroxy-3-methylbut-2-enyl-diphosphate synthase: 103325444, 103325455, HDS.
(7) 1-Hydroxy-2-methyl-2-butenyl 4-diphosphate <=> Isopentenyl diphosphate. 1-Hydroxy-2-methyl-2-butenyl 4-diphosphate + 2 Reduced ferredoxin + 2 H+ <=> Isopentenyl diphosphate + 2 Oxidized ferredoxin + H2O (R05884, EC 1.17.7.4). Catalysed by 4-hydroxy-3-methylbut-2-en-1-yl diphosphate reductase: HDR (103335515).
(8) Isopentenyl diphosphate <=> Dimethylallyl diphosphate (R01123, EC 5.3.3.2). Catalysed by isopentenyl-diphosphate Delta-isomerase: IPP1 (103318795).

Lysine biosynthesis, DAP aminotransferase pathway, aspartate => lysine (module M00527, complete in this genome)
(1) L-Aspartate <=> 4-Phospho-L-aspartate. Reaction R00480 (AK-LYS1, CARAB-AK-LYS, LOC103336486, LOC103336647), as in step 1 of module M00017.
(2) 4-Phospho-L-aspartate <=> L-Aspartate 4-semialdehyde. Reaction R02291 (103320954), as in step 2 of module M00017.
(3) L-Aspartate 4-semialdehyde <=> (2S,4S)-4-Hydroxy-2,3,4,5-tetrahydrodipicolinate. L-Aspartate 4-semialdehyde + Pyruvate <=> (2S,4S)-4-Hydroxy-2,3,4,5-tetrahydrodipicolinate + H2O (R10147, EC 4.3.3.7). Catalysed by 4-hydroxy-tetrahydrodipicolinate synthase: 103331806.
(4) (2S,4S)-4-Hydroxy-2,3,4,5-tetrahydrodipicolinate <=> 2,3,4,5-Tetrahydrodipicolinate. 2,3,4,5-Tetrahydrodipicolinate + NAD+ + H2O <=> (2S,4S)-4-Hydroxy-2,3,4,5-tetrahydrodipicolinate + NADH + H+ (R04198, EC 1.17.1.8). Catalysed by 4-hydroxy-tetrahydrodipicolinate reductase: LOC103330218 (103330218), LOC103341350 (103341350). Alternatively: 2,3,4,5-Tetrahydrodipicolinate + NADP+ + H2O <=> (2S,4S)-4-Hydroxy-2,3,4,5-tetrahydrodipicolinate + NADPH + H+ (R04199, EC 1.17.1.8). Catalysed by 4-hydroxy-tetrahydrodipicolinate reductase: LOC103330218, LOC103341350.
(5) 2,3,4,5-Tetrahydrodipicolinate <=> LL-2,6-Diaminoheptanedioate. LL-2,6-Diaminoheptanedioate + 2-Oxoglutarate <=> 2,3,4,5-Tetrahydrodipicolinate + L-Glutamate + H2O (R07613, EC 2.6.1.83). Catalysed by LL-diaminopimelate aminotransferase: 103319163, 103332965, 103333087, 103334955, 103334956.
(6) LL-2,6-Diaminoheptanedioate <=> meso-2,6-Diaminoheptanedioate (R02735, EC 5.1.1.7). Catalysed by diaminopimelate epimerase: 103339995.
(7) meso-2,6-Diaminoheptanedioate <=> L-Lysine. meso-2,6-Diaminoheptanedioate <=> L-Lysine + CO2 (R00451, EC 4.1.1.20). Catalysed by diaminopimelate decarboxylase: 103335683.

Deoxyribonucleotide biosynthesis, ADP/GDP/CDP/UDP => dATP/dGTP/dCTP/dUTP (module M00053, complete in this genome)
(1) ADP <=> dADP. dADP + Thioredoxin disulfide + H2O <=> Thioredoxin + ADP (R02017, EC 1.17.4.1). Catalysed by ribonucleoside-diphosphate reductase subunit M1: RNR1 (103330903), 103336241; ribonucleoside-diphosphate reductase subunit M2: RNR2A (103322854), TSO2 (103330333).
(2) dADP <=> dATP. ATP + dADP <=> ADP + dATP (R01137, EC 2.7.4.6). Catalysed by nucleoside-diphosphate kinase: NDPK1 (103331674), NDPK2 (103338020).
(3) New starting compound: GDP <=> dGDP. dGDP + Thioredoxin disulfide + H2O <=> GDP + Thioredoxin (R02019, EC 1.17.4.1). Catalysed by ribonucleoside-diphosphate reductase subunit M1: RNR1, 103336241; ribonucleoside-diphosphate reductase subunit M2: RNR2A, TSO2.
(4) dGDP <=> dGTP. ATP + dGDP <=> ADP + dGTP (R01857, EC 2.7.4.6). Catalysed by nucleoside-diphosphate kinase: NDPK1, NDPK2.
(5) New starting compound: CDP <=> dCDP. dCDP + Thioredoxin disulfide + H2O <=> Thioredoxin + CDP (R02024, EC 1.17.4.1). Catalysed by ribonucleoside-diphosphate reductase subunit M1: RNR1, 103336241; ribonucleoside-diphosphate reductase subunit M2: RNR2A, TSO2.
(6) dCDP <=> dCTP. ATP + dCDP <=> ADP + dCTP (R02326, EC 2.7.4.6). Catalysed by nucleoside-diphosphate kinase: NDPK1, NDPK2.
(7) New starting compound: UDP <=> dUDP. dUDP + Thioredoxin disulfide + H2O <=> Thioredoxin + UDP (R02018, EC 1.17.4.1). Catalysed by ribonucleoside-diphosphate reductase subunit M1: RNR1, 103336241; ribonucleoside-diphosphate reductase subunit M2: RNR2A, TSO2.
(8) dUDP <=> dUTP. ATP + dUDP <=> ADP + dUTP (R02331, EC 2.7.4.6). Catalysed by nucleoside-diphosphate kinase: NDPK1, NDPK2.

Citrate cycle, first carbon oxidation, oxaloacetate => 2-oxoglutarate (module M00010, complete in this genome)
(1) Oxaloacetate + Acetyl-CoA <=> Citrate. Citrate + CoA <=> Acetyl-CoA + H2O + Oxaloacetate (R00351, EC 2.3.3.1). Catalysed by citrate synthase: 103328745, ATCS (103330589).
(2) Citrate <=> Isocitrate. Citrate <=> cis-Aconitate + H2O (R01325, EC 4.2.1.3). Catalysed by aconitate hydratase: 103329384, 103340381. Then: Isocitrate <=> cis-Aconitate + H2O (R01900, EC 4.2.1.3). Catalysed by aconitate hydratase: 103329384, 103340381. Alternatively: Citrate <=> Isocitrate (R01324, EC 4.2.1.3). Catalysed by aconitate hydratase: 103329384, 103340381.
(3) Isocitrate <=> 2-Oxoglutarate. Isocitrate + NADP+ <=> Oxalosuccinate + NADPH + H+ (R01899, EC 1.1.1.42). Catalysed by isocitrate dehydrogenase: 103325562, CICDH (103327377), 103329829. Then: Oxalosuccinate <=> 2-Oxoglutarate + CO2 (R00268, EC 1.1.1.42). Catalysed by isocitrate dehydrogenase: 103325562, CICDH, 103329829. Alternatively: Isocitrate + NADP+ <=> 2-Oxoglutarate + CO2 + NADPH + H+ (R00267, EC 1.1.1.42). Catalysed by isocitrate dehydrogenase: 103325562, CICDH, 103329829. Alternatively: Isocitrate + NAD+ <=> 2-Oxoglutarate + CO2 + NADH + H+ (R00709, EC 1.1.1.41). Catalysed by isocitrate dehydrogenase (NAD+): 103334789, 103340345, IDH-V (103342144).

Ascorbate biosynthesis, plants, fructose-6P => ascorbate (module M00114, complete in this genome)
(1) D-Fructose 6-phosphate <=> D-Mannose 6-phosphate. D-Mannose 6-phosphate <=> D-Fructose 6-phosphate (R00772, EC 5.3.1.8). Catalysed by mannose-6-phosphate isomerase: 103341504, 103342658.
(2) D-Mannose 6-phosphate <=> D-Mannose 1-phosphate (R01818, EC 5.4.2.8). Catalysed by phosphomannomutase: PMM (103331882).
(3) D-Mannose 1-phosphate <=> GDP-mannose. GTP + D-Mannose 1-phosphate <=> Diphosphate + GDP-mannose (R00885, EC 2.7.7.13). Catalysed by mannose-1-phosphate guanylyltransferase: 103329929, CYT1 (103332527), 103338287.
(4) GDP-mannose <=> GDP-L-galactose (R00889, EC 5.1.3.18). Catalysed by GDP-D-mannose 3', 5'-epimerase: GME (103318635), 103324176.
(5) GDP-L-galactose <=> beta-L-Galactose 1-phosphate. GDP-L-galactose + D-Mannose 1-phosphate <=> beta-L-Galactose 1-phosphate + GDP-mannose (R07678, EC 2.7.7.69). Catalysed by GDP-L-galactose phosphorylase: 103325236, 103326528.
(6) beta-L-Galactose 1-phosphate <=> L-Galactose. beta-L-Galactose 1-phosphate + H2O <=> L-Galactose + Orthophosphate (R07674, EC 3.1.3.93). Catalysed by inositol-phosphate phosphatase / L-galactose 1-phosphate phosphatase: VTC4 (103326976); inositol-phosphate phosphatase / L-galactose 1-phosphate phosphatase / histidinol-phosphatase: IMPL2.
(7) L-Galactose <=> L-Galactono-1,4-lactone. L-Galactose + NAD+ <=> L-Galactono-1,4-lactone + NADH + H+ (R07675, EC 1.1.1.316). Catalysed by L-galactose dehydrogenase: 103334968.
(8) L-Galactono-1,4-lactone <=> Ascorbate. L-Galactono-1,4-lactone + 2 Ferricytochrome c <=> Ascorbate + 2 Ferrocytochrome c + 2 H+ (R00640, EC 1.3.2.3). Catalysed by L-galactono-1,4-lactone dehydrogenase: GLDH (103339235).

Gibberellin A12 biosynthesis, plants, GAPP => GA12 (module M00927, complete in this genome)
(1) Geranylgeranyl diphosphate <=> ent-Copalyl diphosphate (R02068, EC 5.5.1.13). Catalysed by ent-copalyl diphosphate synthase: GA1 (103334237).
(2) ent-Copalyl diphosphate <=> ent-Kaurene. ent-Copalyl diphosphate <=> ent-Kaurene + Diphosphate (R05092, EC 4.2.3.19). Catalysed by ent-kaurene synthase: 103325592, 103325640, 103343621.
(3) ent-Kaurene <=> Kaur-16-en-18-ol. ent-Kaurene + [Reduced NADPH---hemoprotein reductase] + Oxygen <=> Kaur-16-en-18-ol + [Oxidized NADPH---hemoprotein reductase] + H2O (R06291, EC 1.14.14.86). Catalysed by ent-kaurene oxidase: 103320777, 103320921.
(4) Kaur-16-en-18-ol <=> Kaur-16-en-18-al. Kaur-16-en-18-ol + [Reduced NADPH---hemoprotein reductase] + Oxygen <=> Kaur-16-en-18-al + [Oxidized NADPH---hemoprotein reductase] + 2 H2O (R06292, EC 1.14.14.86). Catalysed by ent-kaurene oxidase: 103320777, 103320921.
(5) Kaur-16-en-18-al <=> Kaur-16-en-18-oic acid. Kaur-16-en-18-al + [Reduced NADPH---hemoprotein reductase] + Oxygen <=> Kaur-16-en-18-oic acid + [Oxidized NADPH---hemoprotein reductase] + H2O (R06293, EC 1.14.14.86). Catalysed by ent-kaurene oxidase: 103320777, 103320921.
(6) Kaur-16-en-18-oic acid <=> ent-7alpha-Hydroxykaur-16-en-19-oic acid. Kaur-16-en-18-oic acid + [Reduced NADPH---hemoprotein reductase] + Oxygen <=> ent-7alpha-Hydroxykaur-16-en-19-oic acid + [Oxidized NADPH---hemoprotein reductase] + H2O (R06294, EC 1.14.14.107). Catalysed by ent-kaurenoic acid monooxygenase: 103331385, 103331394, 103331395, 103336931, 103336981.
(7) ent-7alpha-Hydroxykaur-16-en-19-oic acid <=> Gibberellin A12 aldehyde. ent-7alpha-Hydroxykaur-16-en-19-oic acid + [Reduced NADPH---hemoprotein reductase] + Oxygen <=> Gibberellin A12 aldehyde + [Oxidized NADPH---hemoprotein reductase] + 2 H2O (R06295, EC 1.14.14.107). Catalysed by ent-kaurenoic acid monooxygenase: 103331385, 103331394, 103331395, 103336931, 103336981.
(8) Gibberellin A12 aldehyde <=> Gibberellin A12. Gibberellin A12 aldehyde + [Reduced NADPH---hemoprotein reductase] + Oxygen <=> Gibberellin A12 + [Oxidized NADPH---hemoprotein reductase] + H2O (R06297, EC 1.14.14.107). Catalysed by ent-kaurenoic acid monooxygenase: 103331385, 103331394, 103331395, 103336931, 103336981.

Gibberellin A4/A1 biosynthesis, plants, GA12/GA53 => GA4/GA1 (module M00928, complete in this genome)
(1) Gibberellin A12 <=> Gibberellin A15 open lactone. Gibberellin A12 + 2-Oxoglutarate + Oxygen <=> Gibberellin A15 open lactone + Succinate + CO2 (R06322, EC 1.14.11.12). Catalysed by gibberellin-44 dioxygenase: 103319463, 103319524, 103320299, 103331934, GA20OX2 (103333279), 103343562.
(2) Gibberellin A15 open lactone <=> Gibberellin A24. Gibberellin A15 open lactone + 2-Oxoglutarate + Oxygen <=> Gibberellin A24 + Succinate + CO2 + H2O (R06323, EC 1.14.11.12). Catalysed by gibberellin-44 dioxygenase: 103319463, 103319524, 103320299, 103331934, GA20OX2, 103343562.
(3) Gibberellin A24 <=> Gibberellin A9. Gibberellin A24 <=> Gibberellin A9 + CO2 (R06326, EC 1.14.11.12). Catalysed by gibberellin-44 dioxygenase: 103319463, 103319524, 103320299, 103331934, GA20OX2, 103343562.
(4) Gibberellin A9 <=> Gibberellin A4. Gibberellin A9 + 2-Oxoglutarate + Oxygen <=> Gibberellin A4 + Succinate + CO2 (R06336, EC 1.14.11.15). Catalysed by gibberellin 3beta-dioxygenase: 103320029, 103320030, GA3OX2 (103328005), 103330970, 103340995.
(5) New starting compound: Gibberellin A53 <=> Gibberellin A44 diacid. Gibberellin A53 + 2-Oxoglutarate + Oxygen <=> Gibberellin A44 diacid + Succinate + CO2 (R05097, EC 1.14.11.12). Catalysed by gibberellin-44 dioxygenase: 103319463, 103319524, 103320299, 103331934, GA20OX2, 103343562.
(6) Gibberellin A44 diacid <=> Gibberellin A19. Gibberellin A44 diacid + 2-Oxoglutarate + Oxygen <=> Gibberellin A19 + Succinate + CO2 + H2O (R03806, EC 1.14.11.12). Catalysed by gibberellin-44 dioxygenase: 103319463, 103319524, 103320299, 103331934, GA20OX2, 103343562.
(7) Gibberellin A19 <=> Gibberellin A20. Gibberellin A19 + 2 2-Oxoglutarate + 2 Oxygen <=> Gibberellin A20 + 3 CO2 + 2 Succinate + H2O (R03807, EC 1.14.11.12). Catalysed by gibberellin-44 dioxygenase: 103319463, 103319524, 103320299, 103331934, GA20OX2, 103343562.
(8) Gibberellin A20 <=> Gibberellin A1. Gibberellin A20 + 2-Oxoglutarate + Oxygen <=> Gibberellin A1 + Succinate + CO2 (R03009, EC 1.14.11.15). Catalysed by gibberellin 3beta-dioxygenase: 103320029, 103320030, GA3OX2, 103330970, 103340995.

Shikimate pathway, phosphoenolpyruvate + erythrose-4P => chorismate (module M00022, complete in this genome)
(1) Phosphoenolpyruvate + D-Erythrose 4-phosphate <=> 2-Dehydro-3-deoxy-D-arabino-heptonate 7-phosphate. Phosphoenolpyruvate + D-Erythrose 4-phosphate + H2O <=> 2-Dehydro-3-deoxy-D-arabino-heptonate 7-phosphate + Orthophosphate (R01826, EC 2.5.1.54). Catalysed by 3-deoxy-7-phosphoheptulonate synthase: 103319557, 103333844, 103335912, 103342608.
(2) 2-Dehydro-3-deoxy-D-arabino-heptonate 7-phosphate <=> 3-Dehydroquinate. 2-Dehydro-3-deoxy-D-arabino-heptonate 7-phosphate <=> 3-Dehydroquinate + Orthophosphate (R03083, EC 4.2.3.4). Catalysed by 3-dehydroquinate synthase: LOC103340409 (103340409).
(3) 3-Dehydroquinate <=> 3-Dehydroshikimate. 3-Dehydroquinate <=> 3-Dehydroshikimate + H2O (R03084, EC 4.2.1.10). Catalysed by 3-dehydroquinate dehydratase / shikimate dehydrogenase: 103342764, 103342765, 103344710.
(4) 3-Dehydroshikimate <=> Shikimate. Shikimate + NADP+ <=> 3-Dehydroshikimate + NADPH + H+ (R02413, EC 1.1.1.25). Catalysed by 3-dehydroquinate dehydratase / shikimate dehydrogenase: 103342764, 103342765, 103344710.
(5) Shikimate <=> Shikimate 3-phosphate. ATP + Shikimate <=> ADP + Shikimate 3-phosphate (R02412, EC 2.7.1.71). Catalysed by shikimate kinase: SK1 (103331812).
(6) Shikimate 3-phosphate <=> 5-O-(1-Carboxyvinyl)-3-phosphoshikimate. Phosphoenolpyruvate + Shikimate 3-phosphate <=> Orthophosphate + 5-O-(1-Carboxyvinyl)-3-phosphoshikimate (R03460, EC 2.5.1.19). Catalysed by 3-phosphoshikimate 1-carboxyvinyltransferase: 103331770.
(7) 5-O-(1-Carboxyvinyl)-3-phosphoshikimate <=> Chorismate. 5-O-(1-Carboxyvinyl)-3-phosphoshikimate <=> Chorismate + Orthophosphate (R01714, EC 4.2.3.5). Catalysed by chorismate synthase: EMB1144 (103332376).

Castasterone biosynthesis, plants, campesterol => castasterone (module M00371, complete in this genome)
(1) Campesterol <=> 22alpha-Hydroxy-campesterol. Campesterol + Oxygen + [Reduced NADPH---hemoprotein reductase] <=> 22alpha-Hydroxy-campesterol + [Oxidized NADPH---hemoprotein reductase] + H2O (R07445, EC 1.14.14.178). Catalysed by steroid 22S-hydroxylase: DWF4 (103340078); steroid 22S-hydroxylase: 103329118, CYP724A1 (103330155).
(2) 22alpha-Hydroxy-campesterol <=> (22S)-22-Hydroxycampest-4-en-3-one. 22alpha-Hydroxy-campesterol + [Reduced NADPH---hemoprotein reductase] + Oxygen <=> (22S)-22-Hydroxycampest-4-en-3-one + [Oxidized NADPH---hemoprotein reductase] + 2 H2O (R07446, EC 1.14.19.79). Catalysed by 3beta,22alpha-dihydroxysteroid 3-dehydrogenase: CPD (103332773).
(3) (22S)-22-Hydroxycampest-4-en-3-one <=> 22alpha-Hydroxy-5alpha-campestan-3-one. (22S)-22-Hydroxycampest-4-en-3-one + NADPH + H+ <=> 22alpha-Hydroxy-5alpha-campestan-3-one + NADP+ (R07447, EC 1.3.1.22). Catalysed by steroid 5-alpha-reductase: DET2 (103338269).
(4) 22alpha-Hydroxy-5alpha-campestan-3-one <=> 3-Dehydro-6-deoxoteasterone. 22alpha-Hydroxy-5alpha-campestan-3-one + [Reduced NADPH---hemoprotein reductase] + Oxygen <=> 3-Dehydro-6-deoxoteasterone + [Oxidized NADPH---hemoprotein reductase] + H2O (R07791, EC 1.14.14.147). Catalysed by 3-epi-6-deoxocathasterone 23-monooxygenase: ROT3 (103340160); 3-epi-6-deoxocathasterone 23-monooxygenase: CYP90D1 (103327717).
(5) 3-Dehydro-6-deoxoteasterone <=> 6-Deoxotyphasterol. Reaction R07473. No gene is listed for this step.
(6) 6-Deoxotyphasterol <=> 6-Deoxocastasterone. 6-Deoxotyphasterol + NADPH + H+ + Oxygen <=> 6-Deoxocastasterone + NADP+ + H2O (R07474, EC 1.14.-.-). Catalysed by typhasterol/6-deoxotyphasterol 2alpha-hydroxylase: 103327619.
(7) 6-Deoxocastasterone <=> 6alpha-Hydroxycastasterone. 6-Deoxocastasterone + Oxygen + [Reduced NADPH---hemoprotein reductase] <=> 6alpha-Hydroxycastasterone + H2O + [Oxidized NADPH---hemoprotein reductase] (R07450, EC 1.14.14.179). Catalysed by brassinosteroid 6-oxygenase: BR6OX2 (103329572).
(8) 6alpha-Hydroxycastasterone <=> Castasterone. 6alpha-Hydroxycastasterone + Oxygen + [Reduced NADPH---hemoprotein reductase] <=> Castasterone + 2 H2O + [Oxidized NADPH---hemoprotein reductase] (R07451, EC 1.14.14.179). Catalysed by brassinosteroid 6-oxygenase: BR6OX2.

C5 isoprenoid biosynthesis, mevalonate pathway (module M00095, complete in this genome)
(1) Acetyl-CoA <=> Acetoacetyl-CoA. Reaction R00238 (AACT1, 103329265, 103324319, KAT5), as in step 28 of module M00087.
(2) Acetoacetyl-CoA + Acetyl-CoA <=> (S)-3-Hydroxy-3-methylglutaryl-CoA. (S)-3-Hydroxy-3-methylglutaryl-CoA + CoA <=> Acetyl-CoA + H2O + Acetoacetyl-CoA (R01978, EC 2.3.3.10). Catalysed by hydroxymethylglutaryl-CoA synthase: HMGS (103337386).
(3) (S)-3-Hydroxy-3-methylglutaryl-CoA <=> (R)-Mevalonate. (R)-Mevalonate + CoA + 2 NADP+ <=> (S)-3-Hydroxy-3-methylglutaryl-CoA + 2 NADPH + 2 H+ (R02082, EC 1.1.1.34). Catalysed by hydroxymethylglutaryl-CoA reductase (NADPH): 103334636, 103340474, 103340524, 103340675.
(4) (R)-Mevalonate <=> (R)-5-Phosphomevalonate. ATP + (R)-Mevalonate <=> ADP + (R)-5-Phosphomevalonate (R02245, EC 2.7.1.36). Catalysed by mevalonate kinase: MK (103344655).
(5) (R)-5-Phosphomevalonate <=> (R)-5-Diphosphomevalonate. ATP + (R)-5-Phosphomevalonate <=> ADP + (R)-5-Diphosphomevalonate (R03245, EC 2.7.4.2). Catalysed by phosphomevalonate kinase: 103336821.
(6) (R)-5-Diphosphomevalonate <=> Isopentenyl diphosphate. ATP + (R)-5-Diphosphomevalonate <=> ADP + Orthophosphate + Isopentenyl diphosphate + CO2 (R01121, EC 4.1.1.33). Catalysed by diphosphomevalonate decarboxylase: 103331186.
(7) Isopentenyl diphosphate <=> Dimethylallyl diphosphate. Reaction R01123 (IPP1), as in step 8 of module M00096.
